Pantoea_sp_3_5_1 (RamanLab/Metabolic-Modelling-of-the-ISS-Microbiome): Pentose phosphate pathway
Organism: Pantoea sp. 3.5.1
11 reactions and 13 genes.
The model file names no subsystems; reactions are grouped by the subsystem or pathway that their identifiers have in BiGG, VMH, KEGG or MetaCyc, so a group may be only a fragment of its pathway.

1. 2-dehydro-3-deoxy-D-gluconate-6-phosphate D-glyceraldehyde-3-phosphate-lyase (rxn03884_c0), EC 4.1.2.14, 4.1.2.-
   2-Keto-3-deoxy-6-phosphogluconate <-> Pyruvate + Glyceraldehyde3-phosphate  (cytosol)
   Genes: EP46_03695

2. sedoheptulose-7-phosphate:D-glyceraldehyde-3-phosphate glyceronetransferase (rxn01333_c0), EC 2.2.1.2
   Glyceraldehyde3-phosphate + Sedoheptulose7-phosphate <-> D-fructose-6-phosphate + D-Erythrose4-phosphate  (cytosol)
   Genes: EP46_00980

3. Sedoheptulose-7-phosphate:D-glyceraldehyde-3-phosphate glycolaldehyde transferase (rxn01200_c0), EC 2.2.1.1
   Glyceraldehyde3-phosphate + Sedoheptulose7-phosphate <-> ribose-5-phosphate + D-Xylulose5-phosphate  (cytosol)
   Genes: EP46_00975 or EP46_06700 or EP46_06705

4. ATP:D-ribose 5-phosphotransferase (rxn00772_c0), EC 2.7.1.15
   ATP + D-Ribose <-> ADP + H+ + ribose-5-phosphate  (cytosol)
   Genes: EP46_05325

5. ATP:D-ribose-5-phosphate diphosphotransferase (rxn00770_c0), EC 2.7.6.1
   ATP + ribose-5-phosphate <-> AMP + H+ + PRPP  (cytosol)
   Genes: EP46_06615

6. Deoxyribokinase (rxn01987_c0), EC 2.7.1.15
   ADP + H+ + deoxyribose-5-phosphate <-> ATP + Thyminose  (cytosol)
   Genes: EP46_05325

7. D-Gluconate:(acceptor) 2-oxidoreductase (rxn01279_c0), EC 1.1.99.3
   FAD + H+ + GLCN <-> 2-Dehydro-D-gluconate + FADH2  (cytosol)
   Genes: EP46_02485 or EP46_02490 or EP46_02480

8. beta-D-Glucose-6-phosphate:NADP+ 1-oxoreductase (rxn01975_c0), EC 1.1.1.49
   NADP + beta-D-Glucose 6-phosphate <-> NADPH + H+ + 6-phospho-D-glucono-1-5-lactone  (cytosol)
   Genes: EP46_03690

9. 6-Phospho-D-glucono-1,5-lactone lactonohydrolase (rxn01476_c0), EC 3.1.1.31
   H2O + 6-phospho-D-glucono-1-5-lactone -> H+ + 6-Phospho-D-gluconate  (cytosol)
   Genes: EP46_08565

10. 6-Phospho-D-gluconate:NADP+ 2-oxidoreductase (decarboxylating) (rxn01115_c0), EC 1.1.1.44, 1.1.1.351
   NADP + 6-Phospho-D-gluconate -> NADPH + CO2 + D-Ribulose5-phosphate  (cytosol)
   Genes: EP46_02335

11. D-ribose-5-phosphate aldose-ketose-isomerase (rxn00777_c0), EC 5.3.1.6
   D-Ribulose5-phosphate -> ribose-5-phosphate  (cytosol)

Genes: EP46_03695, EP46_05325, EP46_08565, EP46_00980, EP46_06615, EP46_02335, EP46_02485, EP46_02490, EP46_02480, EP46_00975, EP46_06700, EP46_06705, EP46_03690